Metabolic pathways - Terrisporobacter vanillatitrophus (part 2 of 4)
KEGG pathway tvt01100
Organism: Terrisporobacter vanillatitrophus (Prokaryotes > Bacteria > Clostridia > Terrisporobacter)
The steps and any description are KEGG's general ones. This genome's genes are matched to them by orthology.
Only part of this genome's gene assignments is listed here.

Cobalamin biosynthesis, aerobic, uroporphyrinogen III => precorrin 2 => cobyrinate a,c-diamide (module M00925, partly present)
2) Precorrin 2 <=> Precorrin 3A. S-Adenosyl-L-methionine + Precorrin 2 <=> S-Adenosyl-L-homocysteine + Precorrin 3A + H+ (R03948, EC 2.1.1.130). Catalysed by precorrin-2/cobalt-factor-2 C20-methyltransferase: cbiL.
3) Precorrin 3A <=> Precorrin 3B. Reaction R05217.
4) Precorrin 3B <=> Precorrin 4. S-Adenosyl-L-methionine + Precorrin 3B <=> S-Adenosyl-L-homocysteine + Precorrin 4 (R05180, EC 2.1.1.131). Catalysed by precorrin-3B C17-methyltransferase / cobalt-factor III methyltransferase: cbiH.
5) Precorrin 4 <=> Precorrin 5. S-Adenosyl-L-methionine + Precorrin 4 <=> S-Adenosyl-L-homocysteine + Precorrin 5 (R05181, EC 2.1.1.133). Catalysed by precorrin-4/cobalt-precorrin-4 C11-methyltransferase: cbiF.
6) Precorrin 5 <=> Precorrin 6X. Reaction R05219.
7) Precorrin 6X <=> Precorrin 6Y. Precorrin 6Y + NADP+ <=> Precorrin 6X + NADPH + H+ (R05150, EC 1.3.1.54). Catalysed by precorrin-6A/cobalt-precorrin-6A reductase: cbiJ.
8) Precorrin 6Y <=> Precorrin 8X. Reaction R05149.
9) Precorrin 8X <=> Hydrogenobyrinate (R05177, EC 5.4.99.61). Catalysed by precorrin-8X/cobalt-precorrin-8 methylmutase: cbiC.
10) Hydrogenobyrinate <=> Hydrogenobyrinate a,c diamide. Hydrogenobyrinate + 2 L-Glutamine + 2 ATP + 2 H2O <=> Hydrogenobyrinate a,c diamide + 2 Orthophosphate + 2 L-Glutamate + 2 ADP (R05224, EC 6.3.5.9). Catalysed by cobyrinic acid a,c-diamide synthase: cbiA.
11) Hydrogenobyrinate a,c diamide <=> Cob(II)yrinate a,c diamide. Reaction R05227.

Shikimate pathway, phosphoenolpyruvate + erythrose-4P => chorismate (module M00022, partly present)
1) Phosphoenolpyruvate + D-Erythrose 4-phosphate <=> 2-Dehydro-3-deoxy-D-arabino-heptonate 7-phosphate. Phosphoenolpyruvate + D-Erythrose 4-phosphate + H2O <=> 2-Dehydro-3-deoxy-D-arabino-heptonate 7-phosphate + Orthophosphate (R01826, EC 2.5.1.54). Catalysed by 3-deoxy-7-phosphoheptulonate synthase: aroF_1 (TVTCOM_17130), aroF_3 (TVTCOM_34790).
2) 2-Dehydro-3-deoxy-D-arabino-heptonate 7-phosphate <=> 3-Dehydroquinate. 2-Dehydro-3-deoxy-D-arabino-heptonate 7-phosphate <=> 3-Dehydroquinate + Orthophosphate (R03083, EC 4.2.3.4). Catalysed by 3-dehydroquinate synthase: aroB (TVTCOM_10880).
3) 3-Dehydroquinate <=> 3-Dehydroshikimate. 3-Dehydroquinate <=> 3-Dehydroshikimate + H2O (R03084, EC 4.2.1.10). Catalysed by 3-dehydroquinate dehydratase I: aroD (TVTCOM_28290).
4) 3-Dehydroshikimate <=> Shikimate. Shikimate + NADP+ <=> 3-Dehydroshikimate + NADPH + H+ (R02413, EC 1.1.1.25). Catalysed by shikimate dehydrogenase: aroE_3 (TVTCOM_28370).
5) Shikimate <=> Shikimate 3-phosphate. Reaction R02412.
6) Shikimate 3-phosphate <=> 5-O-(1-Carboxyvinyl)-3-phosphoshikimate. Phosphoenolpyruvate + Shikimate 3-phosphate <=> Orthophosphate + 5-O-(1-Carboxyvinyl)-3-phosphoshikimate (R03460, EC 2.5.1.19). Catalysed by 3-phosphoshikimate 1-carboxyvinyltransferase: aroA1 (TVTCOM_10890), aroA (TVTCOM_17140).
7) 5-O-(1-Carboxyvinyl)-3-phosphoshikimate <=> Chorismate. 5-O-(1-Carboxyvinyl)-3-phosphoshikimate <=> Chorismate + Orthophosphate (R01714, EC 4.2.3.5). Catalysed by chorismate synthase: aroC_1 (TVTCOM_10870), aroC_2 (TVTCOM_17150).

Riboflavin biosynthesis, plants and bacteria, GTP => riboflavin/FMN/FAD (module M00125, partly present)
1) GTP <=> 2,5-Diamino-6-(5-phospho-D-ribosylamino)pyrimidin-4(3H)-one. GTP + 4 H2O <=> Formate + 2,5-Diamino-6-(5-phospho-D-ribosylamino)pyrimidin-4(3H)-one + 2 Orthophosphate (R00425, EC 3.5.4.25). Catalysed by 3,4-dihydroxy 2-butanone 4-phosphate synthase / GTP cyclohydrolase II: ribBA (TVTCOM_01590).
2) 2,5-Diamino-6-(5-phospho-D-ribosylamino)pyrimidin-4(3H)-one <=> 5-Amino-6-(5'-phosphoribosylamino)uracil. 2,5-Diamino-6-(5-phospho-D-ribosylamino)pyrimidin-4(3H)-one + H2O <=> 5-Amino-6-(5'-phosphoribosylamino)uracil + Ammonia (R03459, EC 3.5.4.26). Catalysed by diaminohydroxyphosphoribosylaminopyrimidine deaminase / 5-amino-6-(5-phosphoribosylamino)uracil reductase: ribD (TVTCOM_01570).
3) 5-Amino-6-(5'-phosphoribosylamino)uracil <=> 5-Amino-6-(5'-phospho-D-ribitylamino)uracil. 5-Amino-6-(5'-phospho-D-ribitylamino)uracil + NADP+ <=> 5-Amino-6-(5'-phosphoribosylamino)uracil + NADPH + H+ (R03458, EC 1.1.1.193). Catalysed by diaminohydroxyphosphoribosylaminopyrimidine deaminase / 5-amino-6-(5-phosphoribosylamino)uracil reductase: ribD.
4) 5-Amino-6-(5'-phospho-D-ribitylamino)uracil <=> 5-Amino-6-(1-D-ribitylamino)uracil. Reaction R07280.
5) New starting compound: D-Ribulose 5-phosphate <=> L-3,4-Dihydroxybutan-2-one 4-phosphate. D-Ribulose 5-phosphate <=> L-3,4-Dihydroxybutan-2-one 4-phosphate + Formate (R07281, EC 4.1.99.12). Catalysed by 3,4-dihydroxy 2-butanone 4-phosphate synthase / GTP cyclohydrolase II: ribBA.
6) 5-Amino-6-(1-D-ribitylamino)uracil + L-3,4-Dihydroxybutan-2-one 4-phosphate <=> 6,7-Dimethyl-8-(D-ribityl)lumazine. 5-Amino-6-(1-D-ribitylamino)uracil + L-3,4-Dihydroxybutan-2-one 4-phosphate <=> 6,7-Dimethyl-8-(D-ribityl)lumazine + 2 H2O + Orthophosphate (R04457, EC 2.5.1.78). Catalysed by 6,7-dimethyl-8-ribityllumazine synthase: ribH (TVTCOM_01600).
7) 6,7-Dimethyl-8-(D-ribityl)lumazine <=> Riboflavin. 2 6,7-Dimethyl-8-(D-ribityl)lumazine <=> Riboflavin + 5-Amino-6-(1-D-ribitylamino)uracil (R00066, EC 2.5.1.9). Catalysed by riboflavin synthase: ribE (TVTCOM_01580).
8) Riboflavin <=> FMN. Reaction R00549.
9) FMN <=> FAD. Reaction R00161.

Histidine biosynthesis, PRPP => histidine (module M00026, partly present)
1) 5-Phospho-alpha-D-ribose 1-diphosphate <=> 1-(5-Phospho-D-ribosyl)-ATP. 1-(5-Phospho-D-ribosyl)-ATP + Diphosphate <=> ATP + 5-Phospho-alpha-D-ribose 1-diphosphate (R01071, EC 2.4.2.17). Catalysed by ATP phosphoribosyltransferase: hisG (TVTCOM_19000); ATP phosphoribosyltransferase regulatory subunit: hisZ (TVTCOM_18990).
2) 1-(5-Phospho-D-ribosyl)-ATP <=> Phosphoribosyl-AMP. 1-(5-Phospho-D-ribosyl)-ATP + H2O <=> Phosphoribosyl-AMP + Diphosphate (R04035, EC 3.6.1.31). Catalysed by phosphoribosyl-AMP cyclohydrolase / phosphoribosyl-ATP pyrophosphohydrolase: hisI (TVTCOM_19060).
3) Phosphoribosyl-AMP <=> 5-(5-Phospho-D-ribosylaminoformimino)-1-(5-phosphoribosyl)-imidazole-4-carboxamide. Phosphoribosyl-AMP + H2O <=> 5-(5-Phospho-D-ribosylaminoformimino)-1-(5-phosphoribosyl)-imidazole-4-carboxamide (R04037, EC 3.5.4.19). Catalysed by phosphoribosyl-AMP cyclohydrolase / phosphoribosyl-ATP pyrophosphohydrolase: hisI.
4) 5-(5-Phospho-D-ribosylaminoformimino)-1-(5-phosphoribosyl)-imidazole-4-carboxamide <=> N-(5'-Phospho-D-1'-ribulosylformimino)-5-amino-1-(5''-phospho-D-ribosyl)-4-imidazolecarboxamide. Reaction R04640.
5) N-(5'-Phospho-D-1'-ribulosylformimino)-5-amino-1-(5''-phospho-D-ribosyl)-4-imidazolecarboxamide <=> D-erythro-1-(Imidazol-4-yl)glycerol 3-phosphate. N-(5'-Phospho-D-1'-ribulosylformimino)-5-amino-1-(5''-phospho-D-ribosyl)-4-imidazolecarboxamide + L-Glutamine <=> D-erythro-1-(Imidazol-4-yl)glycerol 3-phosphate + 1-(5'-Phosphoribosyl)-5-amino-4-imidazolecarboxamide + L-Glutamate (R04558, EC 4.3.2.10). Catalysed by imidazole glycerol-phosphate synthase subunit HisF: hisF (TVTCOM_19050); imidazole glycerol-phosphate synthase subunit HisH: hisH (TVTCOM_19030).
6) D-erythro-1-(Imidazol-4-yl)glycerol 3-phosphate <=> 3-(Imidazol-4-yl)-2-oxopropyl phosphate. Reaction R03457.
7) 3-(Imidazol-4-yl)-2-oxopropyl phosphate <=> L-Histidinol phosphate. L-Histidinol phosphate + 2-Oxoglutarate <=> 3-(Imidazol-4-yl)-2-oxopropyl phosphate + L-Glutamate (R03243, EC 2.6.1.9). Catalysed by histidinol-phosphate aminotransferase: hisC_1 (TVTCOM_19010).
8) L-Histidinol phosphate <=> L-Histidinol. L-Histidinol phosphate + H2O <=> L-Histidinol + Orthophosphate (R03013, EC 3.1.3.15). Catalysed by histidinol-phosphatase (PHP family): hisK_2 (TVTCOM_09350), hisK_3 (TVTCOM_32600).
9) L-Histidinol <=> L-Histidinal. Reaction R03012.
10) L-Histidinal <=> L-Histidine. Reaction R01163.

Heme biosynthesis, plants and bacteria, glutamate => heme (module M00121, partly present)
1) L-Glutamate <=> L-Glutamyl-tRNA(Glu). tRNA(Glu) + L-Glutamate + ATP <=> L-Glutamyl-tRNA(Glu) + Diphosphate + AMP (R05578, EC 6.1.1.24). Catalysed by nondiscriminating glutamyl-tRNA synthetase: gltX (TVTCOM_00980).
2) L-Glutamyl-tRNA(Glu) <=> (S)-4-Amino-5-oxopentanoate. L-Glutamyl-tRNA(Glu) + NADPH + H+ <=> (S)-4-Amino-5-oxopentanoate + tRNA(Glu) + NADP+ (R04109, EC 1.2.1.70). Catalysed by glutamyl-tRNA reductase: hemA (TVTCOM_06810).
3) (S)-4-Amino-5-oxopentanoate <=> 5-Aminolevulinate. Reaction R02272.
4) 5-Aminolevulinate <=> Porphobilinogen. 2 5-Aminolevulinate <=> Porphobilinogen + 2 H2O (R00036, EC 4.2.1.24). Catalysed by porphobilinogen synthase: hemB (TVTCOM_07000).
5) Porphobilinogen <=> Hydroxymethylbilane. 4 Porphobilinogen + H2O <=> Hydroxymethylbilane + 4 Ammonia (R00084, EC 2.5.1.61). Catalysed by hydroxymethylbilane synthase: hemC (TVTCOM_06980).
6) Hydroxymethylbilane <=> Uroporphyrinogen III. Hydroxymethylbilane <=> Uroporphyrinogen III + H2O (R03165, EC 4.2.1.75). Catalysed by uroporphyrinogen III methyltransferase / synthase: nasF.
7) Uroporphyrinogen III <=> Coproporphyrinogen III. Uroporphyrinogen III <=> Coproporphyrinogen III + 4 CO2 (R03197, EC 4.1.1.37). Catalysed by uroporphyrinogen decarboxylase: hemE_2 (TVTCOM_16370), hemE_3 (TVTCOM_17400).
8) Coproporphyrinogen III <=> Protoporphyrinogen IX. Reaction R03220 or R06895.
9) Protoporphyrinogen IX <=> Protoporphyrin. Reaction R03222 or R09489 or R12605.
10) Protoporphyrin <=> Heme. Reaction R00310.

C5 isoprenoid biosynthesis, non-mevalonate pathway (module M00096, partly present)
1) D-Glyceraldehyde 3-phosphate + Pyruvate <=> 1-Deoxy-D-xylulose 5-phosphate. Pyruvate + D-Glyceraldehyde 3-phosphate <=> 1-Deoxy-D-xylulose 5-phosphate + CO2 (R05636, EC 2.2.1.7). Catalysed by 1-deoxy-D-xylulose-5-phosphate synthase: dxs_1 (TVTCOM_16990), dxs_2 (TVTCOM_28610).
2) 1-Deoxy-D-xylulose 5-phosphate <=> 2-C-Methyl-D-erythritol 4-phosphate. 2-C-Methyl-D-erythritol 4-phosphate + NADP+ <=> 1-Deoxy-D-xylulose 5-phosphate + NADPH + H+ (R05688, EC 1.1.1.267). Catalysed by 1-deoxy-D-xylulose-5-phosphate reductoisomerase: dxr (TVTCOM_13510).
3) 2-C-Methyl-D-erythritol 4-phosphate <=> 4-(Cytidine 5'-diphospho)-2-C-methyl-D-erythritol. Reaction R05633.
4) 4-(Cytidine 5'-diphospho)-2-C-methyl-D-erythritol <=> 2-Phospho-4-(cytidine 5'-diphospho)-2-C-methyl-D-erythritol. 4-(Cytidine 5'-diphospho)-2-C-methyl-D-erythritol + ATP <=> 2-Phospho-4-(cytidine 5'-diphospho)-2-C-methyl-D-erythritol + ADP (R05634, EC 2.7.1.148). Catalysed by 4-diphosphocytidyl-2-C-methyl-D-erythritol kinase: ispE (TVTCOM_38510).
5) 2-Phospho-4-(cytidine 5'-diphospho)-2-C-methyl-D-erythritol <=> 2-C-Methyl-D-erythritol 2,4-cyclodiphosphate. 2-Phospho-4-(cytidine 5'-diphospho)-2-C-methyl-D-erythritol <=> 2-C-Methyl-D-erythritol 2,4-cyclodiphosphate + CMP (R05637, EC 4.6.1.12). Catalysed by 2-C-methyl-D-erythritol 2,4-cyclodiphosphate synthase: ispF (TVTCOM_00960).
6) 2-C-Methyl-D-erythritol 2,4-cyclodiphosphate <=> 1-Hydroxy-2-methyl-2-butenyl 4-diphosphate. 2-C-Methyl-D-erythritol 2,4-cyclodiphosphate + 2 Reduced ferredoxin <=> 1-Hydroxy-2-methyl-2-butenyl 4-diphosphate + H2O + 2 Oxidized ferredoxin (R08689, EC 1.17.7.1). Catalysed by (E)-4-hydroxy-3-methylbut-2-enyl-diphosphate synthase: ispG (TVTCOM_13530). Alternatively: 1-Hydroxy-2-methyl-2-butenyl 4-diphosphate + H2O + Oxidized flavodoxin <=> 2-C-Methyl-D-erythritol 2,4-cyclodiphosphate + Reduced flavodoxin (R10859, EC 1.17.7.3). Catalysed by (E)-4-hydroxy-3-methylbut-2-enyl-diphosphate synthase: ispG.
7) 1-Hydroxy-2-methyl-2-butenyl 4-diphosphate <=> Isopentenyl diphosphate. Reaction R05884.
8) Isopentenyl diphosphate <=> Dimethylallyl diphosphate. Reaction R01123.

Thiamine biosynthesis, prokaryotes, AIR (+ DXP/tyrosine) => TMP/TPP (module M00127, partly present)
1) Sulfur-carrier protein <=> Adenylyl-[sulfur-carrier protein]. Reaction R07459.
2) Adenylyl-[sulfur-carrier protein] <=> Thiocarboxy-[sulfur-carrier protein]. [Enzyme]-S-sulfanylcysteine + Adenylyl-[sulfur-carrier protein] + Reduced acceptor <=> AMP + Thiocarboxy-[sulfur-carrier protein] + [Enzyme]-cysteine + Acceptor (R07461, EC 2.8.1.4). Catalysed by tRNA uracil 4-sulfurtransferase: thiI (TVTCOM_35920).
3) New starting compound: L-Tyrosine <=> Iminoglycine. L-Tyrosine + S-Adenosyl-L-methionine + Reduced acceptor <=> Iminoglycine + 4-Cresol + 5'-Deoxyadenosine + L-Methionine + Acceptor (R10246, EC 4.1.99.19). Catalysed by 2-iminoacetate synthase: mqnC (TVTCOM_07100), thiH (TVTCOM_09090).
4) 1-Deoxy-D-xylulose 5-phosphate + Iminoglycine + Thiocarboxy-[sulfur-carrier protein] <=> 2-[(2R,5Z)-2-Carboxy-4-methylthiazol-5(2H)-ylidene]ethyl phosphate. 1-Deoxy-D-xylulose 5-phosphate + Iminoglycine + Thiocarboxy-[sulfur-carrier protein] <=> 2-[(2R,5Z)-2-Carboxy-4-methylthiazol-5(2H)-ylidene]ethyl phosphate + Sulfur-carrier protein + 2 H2O (R10247, EC 2.8.1.10). Catalysed by thiazole synthase: thiG (TVTCOM_09080).
5) 2-[(2R,5Z)-2-Carboxy-4-methylthiazol-5(2H)-ylidene]ethyl phosphate <=> 2-(2-Carboxy-4-methylthiazol-5-yl)ethyl phosphate. Reaction R09977.
6) New starting compound: Aminoimidazole ribotide <=> 4-Amino-2-methyl-5-(phosphooxymethyl)pyrimidine. Aminoimidazole ribotide + S-Adenosyl-L-methionine <=> 4-Amino-2-methyl-5-(phosphooxymethyl)pyrimidine + 5'-Deoxyadenosine + L-Methionine + Formate + CO (R03472, EC 4.1.99.17). Catalysed by phosphomethylpyrimidine synthase: thiC (TVTCOM_29940).
7) 4-Amino-2-methyl-5-(phosphooxymethyl)pyrimidine <=> 4-Amino-5-hydroxymethyl-2-methylpyrimidine diphosphate. Reaction R04509.
8) 4-Amino-5-hydroxymethyl-2-methylpyrimidine diphosphate + 2-(2-Carboxy-4-methylthiazol-5-yl)ethyl phosphate <=> Thiamin monophosphate. 4-Amino-5-hydroxymethyl-2-methylpyrimidine diphosphate + 2-(2-Carboxy-4-methylthiazol-5-yl)ethyl phosphate <=> Thiamin monophosphate + Diphosphate + CO2 (R10712, EC 2.5.1.3). Catalysed by thiamine-phosphate pyrophosphorylase: thiE_1, thiE_2.
9) Thiamin monophosphate <=> Thiamin diphosphate. Reaction R00617.

De novo pyrimidine biosynthesis, glutamine (+ PRPP) => UMP (module M00051, partly present)
1) L-Glutamine <=> Carbamoyl phosphate. 2 ATP + L-Glutamine + HCO3- + H2O <=> 2 ADP + Orthophosphate + L-Glutamate + Carbamoyl phosphate (R00575, EC 6.3.5.5). Catalysed by carbamoyl-phosphate synthase large subunit: carB (TVTCOM_38630); carbamoyl-phosphate synthase small subunit: carA (TVTCOM_38640).
2) Carbamoyl phosphate <=> N-Carbamoyl-L-aspartate. Carbamoyl phosphate + L-Aspartate <=> Orthophosphate + N-Carbamoyl-L-aspartate (R01397, EC 2.1.3.2). Catalysed by aspartate carbamoyltransferase catalytic subunit: pyrB (TVTCOM_37560).
3) N-Carbamoyl-L-aspartate <=> (S)-Dihydroorotate. Reaction R01993.
4) (S)-Dihydroorotate <=> Orotate. (S)-Dihydroorotate + NAD+ <=> Orotate + H+ + NADH (R01869, EC 1.3.1.14). Catalysed by dihydroorotate dehydrogenase electron transfer subunit: pyrK_2 (TVTCOM_37550); dihydroorotate dehydrogenase (NAD+) catalytic subunit: pyrD (TVTCOM_37540).
5) Orotate + 5-Phospho-alpha-D-ribose 1-diphosphate <=> Orotidine 5'-phosphate. Orotidine 5'-phosphate + Diphosphate <=> Orotate + 5-Phospho-alpha-D-ribose 1-diphosphate (R01870, EC 2.4.2.10). Catalysed by orotate phosphoribosyltransferase: pyrE (TVTCOM_37530).
6) Orotidine 5'-phosphate <=> UMP. Orotidine 5'-phosphate <=> UMP + CO2 (R00965, EC 4.1.1.23). Catalysed by orotidine-5'-phosphate decarboxylase: pyrF (TVTCOM_38650).

Guanine ribonucleotide biosynthesis, IMP => GDP,GTP (module M00050, partly present)
1) IMP <=> Xanthosine 5'-phosphate. IMP + NAD+ + H2O <=> Xanthosine 5'-phosphate + NADH + H+ (R01130, EC 1.1.1.205). Catalysed by IMP dehydrogenase: guaB (TVTCOM_37450).
2) Xanthosine 5'-phosphate <=> GMP. ATP + Xanthosine 5'-phosphate + Ammonia <=> AMP + Diphosphate + GMP (R01230, EC 6.3.5.2). Catalysed by GMP synthase (glutamine-hydrolysing): guaA (TVTCOM_37440). Alternatively: ATP + Xanthosine 5'-phosphate + L-Glutamine + H2O <=> AMP + Diphosphate + GMP + L-Glutamate (R01231, EC 6.3.5.2). Catalysed by GMP synthase (glutamine-hydrolysing): guaA.
3) GMP <=> GDP. ATP + GMP <=> ADP + GDP (R00332, EC 2.7.4.8). Catalysed by guanylate kinase: gmk_2 (TVTCOM_29150).
4) GDP <=> GTP. Reaction R00330.

Deoxyribonucleotide biosynthesis, ADP/GDP/CDP/UDP => dATP/dGTP/dCTP/dUTP (module M00053, partly present)
1) ADP <=> dADP. dADP + Thioredoxin disulfide + H2O <=> Thioredoxin + ADP (R02017, EC 1.17.4.1). Catalysed by ribonucleoside-diphosphate reductase alpha chain: nrdZ (TVTCOM_13560), nrdE (TVTCOM_21590); ribonucleoside-diphosphate reductase beta chain: nrdF (TVTCOM_21580).
2) dADP <=> dATP. Reaction R01137.
3) New starting compound: GDP <=> dGDP. dGDP + Thioredoxin disulfide + H2O <=> GDP + Thioredoxin (R02019, EC 1.17.4.1). Catalysed by ribonucleoside-diphosphate reductase alpha chain: nrdZ, nrdE; ribonucleoside-diphosphate reductase beta chain: nrdF.
4) dGDP <=> dGTP. Reaction R01857.
5) New starting compound: CDP <=> dCDP. dCDP + Thioredoxin disulfide + H2O <=> Thioredoxin + CDP (R02024, EC 1.17.4.1). Catalysed by ribonucleoside-diphosphate reductase alpha chain: nrdZ, nrdE; ribonucleoside-diphosphate reductase beta chain: nrdF.
6) dCDP <=> dCTP. Reaction R02326.
7) New starting compound: UDP <=> dUDP. dUDP + Thioredoxin disulfide + H2O <=> Thioredoxin + UDP (R02018, EC 1.17.4.1). Catalysed by ribonucleoside-diphosphate reductase alpha chain: nrdZ, nrdE; ribonucleoside-diphosphate reductase beta chain: nrdF.
8) dUDP <=> dUTP. Reaction R02331.

Galacturonate degradation, bacteria, galacturonate => pyruvate + glyceraldehyde-3P (module M00631, partly present)
1) D-Galacturonate <=> D-Tagaturonate. Reaction R01983.
2) D-Tagaturonate <=> D-Altronate. D-Altronate + NAD+ <=> D-Tagaturonate + NADH + H+ (R02555, EC 1.1.1.58). Catalysed by tagaturonate reductase: uxaB (TVTCOM_09900).
3) D-Altronate <=> 2-Dehydro-3-deoxy-D-gluconate. D-Altronate <=> 2-Dehydro-3-deoxy-D-gluconate + H2O (R01540, EC 4.2.1.7). Catalysed by altronate hydrolase: uxaA (TVTCOM_09890).
4) 2-Dehydro-3-deoxy-D-gluconate <=> 2-Dehydro-3-deoxy-6-phospho-D-gluconate. ATP + 2-Dehydro-3-deoxy-D-gluconate <=> ADP + 2-Dehydro-3-deoxy-6-phospho-D-gluconate (R01541, EC 2.7.1.45). Catalysed by 2-dehydro-3-deoxygluconokinase: kdgK (TVTCOM_09970).
5) 2-Dehydro-3-deoxy-6-phospho-D-gluconate <=> Pyruvate + D-Glyceraldehyde 3-phosphate. 2-Dehydro-3-deoxy-6-phospho-D-gluconate <=> D-Glyceraldehyde 3-phosphate + Pyruvate (R05605, EC 4.1.2.14). Catalysed by 2-dehydro-3-deoxyphosphogluconate aldolase / (4S)-4-hydroxy-2-oxoglutarate aldolase: kdgA (TVTCOM_09960).

Adenine ribonucleotide degradation, AMP => Urate (module M00958, partly present)
1) AMP <=> IMP. Reaction R00181.
2) IMP <=> Inosine. IMP + H2O <=> Inosine + Orthophosphate (R01126, EC 3.1.3.5). Catalysed by 5'/3'-nucleotidase: surE (TVTCOM_12610).
3) From the substrate of step 1: AMP <=> Adenosine. AMP + H2O <=> Adenosine + Orthophosphate (R00183, EC 3.1.3.5). Catalysed by 5'/3'-nucleotidase: surE.
4) Adenosine <=> Inosine. Adenosine + H2O <=> Inosine + Ammonia (R01560, EC 3.5.4.4). Catalysed by adenosine deaminase: add (TVTCOM_22960).
5) Inosine <=> Hypoxanthine. Inosine + Orthophosphate <=> Hypoxanthine + alpha-D-Ribose 1-phosphate (R01863, EC 2.4.2.1). Catalysed by purine-nucleoside phosphorylase: punA (TVTCOM_11820); purine-nucleoside phosphorylase: deoD (TVTCOM_20860); purine/pyrimidine-nucleoside phosphorylase: ppnP (TVTCOM_23940).
6) Hypoxanthine <=> Xanthine. Reaction R01768 or R01769.
7) Xanthine <=> Urate. Reaction R02103 or R02107.

Tyrosine biosynthesis, chorismate => HPP => tyrosine (module M00025, partly present)
1) Chorismate <=> Prephenate (R01715, EC 5.4.99.5). Catalysed by chorismate mutase / prephenate dehydratase: pheA (TVTCOM_17160).
2) Prephenate <=> 3-(4-Hydroxyphenyl)pyruvate. Prephenate + NAD+ <=> 3-(4-Hydroxyphenyl)pyruvate + CO2 + NADH + H+ (R01728, EC 1.3.1.12). Catalysed by prephenate dehydrogenase: tyrC (TVTCOM_17170).
3) 3-(4-Hydroxyphenyl)pyruvate <=> L-Tyrosine. L-Tyrosine + 2-Oxoglutarate <=> 3-(4-Hydroxyphenyl)pyruvate + L-Glutamate (R00734, EC 2.6.1.1, 2.6.1.9). Catalysed by histidinol-phosphate aminotransferase: hisC_1; aspartate aminotransferase: dapX_1 (TVTCOM_22970).

C10-C20 isoprenoid biosynthesis, bacteria (module M00364, partly present)
1) Dimethylallyl diphosphate + Isopentenyl diphosphate <=> Geranyl diphosphate. Dimethylallyl diphosphate + Isopentenyl diphosphate <=> Diphosphate + Geranyl diphosphate (R01658, EC 2.5.1.1). Catalysed by geranylgeranyl diphosphate synthase, type II: TVTCOM_28630.
2) Geranyl diphosphate + Isopentenyl diphosphate <=> trans,trans-Farnesyl diphosphate. Geranyl diphosphate + Isopentenyl diphosphate <=> Diphosphate + trans,trans-Farnesyl diphosphate (R02003, EC 2.5.1.10). Catalysed by geranylgeranyl diphosphate synthase, type II: TVTCOM_28630.
3) trans,trans-Farnesyl diphosphate + Isopentenyl diphosphate <=> Geranylgeranyl diphosphate. trans,trans-Farnesyl diphosphate + Isopentenyl diphosphate <=> Diphosphate + Geranylgeranyl diphosphate (R02061, EC 2.5.1.29). Catalysed by geranylgeranyl diphosphate synthase, type II: TVTCOM_28630.

Pyrimidine ribonucleotide biosynthesis, UMP => UDP/UTP,CDP/CTP (module M00052, partly present)
1) UMP <=> UDP. ATP + UMP <=> ADP + UDP (R00158, EC 2.7.4.22). Catalysed by uridylate kinase: pyrH (TVTCOM_13460).
2) UDP <=> UTP. Reaction R00156.
3) UTP <=> CTP. ATP + UTP + Ammonia <=> ADP + Orthophosphate + CTP (R00571, EC 6.3.4.2). Catalysed by CTP synthase: pyrG (TVTCOM_26070). Alternatively: ATP + UTP + L-Glutamine + H2O <=> ADP + Orthophosphate + CTP + L-Glutamate (R00573, EC 6.3.4.2). Catalysed by CTP synthase: pyrG.
4) CTP <=> CDP. Reaction R00570.

Isoleucine biosynthesis, pyruvate => 2-oxobutanoate (module M00535, partly present)
1) Pyruvate <=> (R)-2-Methylmalate. Reaction R07399.
2) (R)-2-Methylmalate <=> 2-Methylmaleate. (R)-2-Methylmalate <=> 2-Methylmaleate + H2O (R03896, EC 4.2.1.35). Catalysed by 3-isopropylmalate/(R)-2-methylmalate dehydratase large subunit: dmdA (TVTCOM_24490); 3-isopropylmalate/(R)-2-methylmalate dehydratase small subunit: dmdB (TVTCOM_24480).
3) 2-Methylmaleate <=> D-erythro-3-Methylmalate. 2-Methylmaleate + H2O <=> D-erythro-3-Methylmalate (R03898, EC 4.2.1.35). Catalysed by 3-isopropylmalate/(R)-2-methylmalate dehydratase large subunit: dmdA; 3-isopropylmalate/(R)-2-methylmalate dehydratase small subunit: dmdB.
4) D-erythro-3-Methylmalate <=> 2-Oxobutanoate. 2-Oxobutanoate + CO2 + NADH + H+ <=> D-erythro-3-Methylmalate + NAD+ (R00994, EC 1.1.1.85). Catalysed by 3-isopropylmalate dehydrogenase: leuB_2 (TVTCOM_24470).

Leucine biosynthesis, 2-oxoisovalerate => 2-oxoisocaproate (module M00432, partly present)
1) 3-Methyl-2-oxobutanoic acid + Acetyl-CoA <=> alpha-Isopropylmalate. Reaction R01213.
2) alpha-Isopropylmalate => (2R,3S)-3-Isopropylmalate. alpha-Isopropylmalate <=> 2-Isopropylmaleate + H2O (R03968, EC 4.2.1.33). Catalysed by 3-isopropylmalate/(R)-2-methylmalate dehydratase large subunit: dmdA; 3-isopropylmalate/(R)-2-methylmalate dehydratase small subunit: dmdB. Then: (2R,3S)-3-Isopropylmalate <=> 2-Isopropylmaleate + H2O (R04001, EC 4.2.1.33). Catalysed by 3-isopropylmalate/(R)-2-methylmalate dehydratase large subunit: dmdA; 3-isopropylmalate/(R)-2-methylmalate dehydratase small subunit: dmdB.
3) (2R,3S)-3-Isopropylmalate <=> 4-Methyl-2-oxopentanoate. (2R,3S)-3-Isopropylmalate + NAD+ <=> (2S)-2-Isopropyl-3-oxosuccinate + NADH + H+ (R04426, EC 1.1.1.85). Catalysed by 3-isopropylmalate dehydrogenase: leuB_2. Then: 4-Methyl-2-oxopentanoate + CO2 <=> (2S)-2-Isopropyl-3-oxosuccinate (R01652). Non-enzymatic.

Pyrimidine deoxyribonucleotide biosynthesis, UDP => dTTP (module M00938, partly present)
1) UDP <=> dUDP. Reaction R02018 (nrdZ, nrdE, nrdF), as in step 7 of module M00053.
2) dUDP <=> dUTP. Reaction R02331.
3) dUTP <=> dUMP. dUTP + H2O <=> dUMP + Diphosphate (R02100, EC 3.6.1.23). Catalysed by dUTP diphosphatase: yncF (TVTCOM_31260).
4) dUMP <=> dTMP. 5,10-Methylenetetrahydrofolate + dUMP + NADPH + H+ <=> Tetrahydrofolate + dTMP + NADP+ (R06613, EC 2.1.1.148). Catalysed by thymidylate synthase (FAD): thyX_1 (TVTCOM_01010), thyX_2 (TVTCOM_35150).
5) dTMP <=> dTDP. Reaction R02094.
6) dTDP <=> dTTP. Reaction R02093.

Adenine ribonucleotide biosynthesis, IMP => ADP,ATP (module M00049, partly present)
1) IMP <=> N6-(1,2-Dicarboxyethyl)-AMP. GTP + IMP + L-Aspartate <=> GDP + Orthophosphate + N6-(1,2-Dicarboxyethyl)-AMP (R01135, EC 6.3.4.4). Catalysed by adenylosuccinate synthase: purA (TVTCOM_39000).
2) N6-(1,2-Dicarboxyethyl)-AMP <=> AMP. N6-(1,2-Dicarboxyethyl)-AMP <=> Fumarate + AMP (R01083, EC 4.3.2.2). Catalysed by adenylosuccinate lyase: purB.
3) AMP => ADP. Reaction R00127 or R00333.
4) ADP <=> ATP. Reaction R00331.

Galactose degradation, Leloir pathway, galactose => alpha-D-glucose-1P (module M00632, partly present)
1) D-Galactose <=> alpha-D-Galactose (R10619, EC 5.1.3.3). Catalysed by aldose 1-epimerase: mro (TVTCOM_32930).
2) alpha-D-Galactose <=> alpha-D-Galactose 1-phosphate. Reaction R01092.
3) alpha-D-Galactose 1-phosphate + UDP-glucose <=> UDP-alpha-D-galactose + D-Glucose 1-phosphate. Reaction R00955.
4) UDP-alpha-D-galactose <=> UDP-glucose. UDP-glucose <=> UDP-alpha-D-galactose (R00291, EC 5.1.3.2). Catalysed by UDP-glucose 4-epimerase: lnpD (TVTCOM_11950).

Glycogen degradation, glycogen => glucose-6P (module M00855, partly present)
1) Starch <=> D-Glucose 1-phosphate. Starch + Orthophosphate <=> Amylose + D-Glucose 1-phosphate (R02111, EC 2.4.1.1). Catalysed by glycogen phosphorylase: malP_1 (TVTCOM_00190), glgP (TVTCOM_34690); 4-alpha-glucanotransferase: malQ (TVTCOM_00230).
2) D-Glucose 1-phosphate <=> D-Glucose 6-phosphate (R08639, EC 5.4.2.2). Catalysed by phosphoglucomutase: pgcA (TVTCOM_24570).

Lipoic acid biosynthesis, plants and bacteria, octanoyl-ACP => dihydrolipoyl-E2/H (module M00881, partly present)
1) Octanoyl-[acp] <=> [Lipoyl-carrier protein E2]-N6-octanoyl-L-lysine. Reaction R12427.
2) [Lipoyl-carrier protein E2]-N6-octanoyl-L-lysine <=> Enzyme N6-(dihydrolipoyl)lysine. [Lipoyl-carrier protein E2]-N6-octanoyl-L-lysine + [Fe-S] cluster scaffold protein carrying a [4Fe-4S]2+ cluster + 2 S-Adenosyl-L-methionine + 2 Reduced [2Fe-2S] ferredoxin + 8 H+ <=> Enzyme N6-(dihydrolipoyl)lysine + [Fe-S] cluster scaffold protein + 2 Hydrogen sulfide + 4 Fe2+ + 2 L-Methionine + 2 5'-Deoxyadenosine + 2 Oxidized [2Fe-2S] ferredoxin (R12423, EC 2.8.1.8). Catalysed by lipoyl synthase: lipA (TVTCOM_12660).
3) From the substrate of step 1: Octanoyl-[acp] <=> [Glycine cleavage system H]-N6-octanoyl-L-lysine. Reaction R12428.
4) [Glycine cleavage system H]-N6-octanoyl-L-lysine <=> Dihydrolipoylprotein. [Glycine cleavage system H]-N6-octanoyl-L-lysine + [Fe-S] cluster scaffold protein carrying a [4Fe-4S]2+ cluster + 2 S-Adenosyl-L-methionine + 2 Reduced [2Fe-2S] ferredoxin + 8 H+ <=> Dihydrolipoylprotein + [Fe-S] cluster scaffold protein + 2 Hydrogen sulfide + 4 Fe2+ + 2 L-Methionine + 2 5'-Deoxyadenosine + 2 Oxidized [2Fe-2S] ferredoxin (R12424, EC 2.8.1.8). Catalysed by lipoyl synthase: lipA.

Guanine ribonucleotide degradation, GMP => Urate (module M00959, partly present)
1) GMP <=> Guanosine. GMP + H2O <=> Guanosine + Orthophosphate (R01227, EC 3.1.3.5). Catalysed by 5'/3'-nucleotidase: surE.
2) Guanosine <=> Guanine. Guanosine + Orthophosphate <=> Guanine + alpha-D-Ribose 1-phosphate (R02147, EC 2.4.2.1). Catalysed by purine-nucleoside phosphorylase: punA; purine-nucleoside phosphorylase: deoD; purine/pyrimidine-nucleoside phosphorylase: ppnP.
3) Guanine <=> Xanthine. Reaction R01676.
4) Xanthine <=> Urate. Reaction R02103 or R02107.

Further reactions
* Acetyl-[acyl-carrier protein] + Malonyl-[acyl-carrier protein] <=> Acetoacetyl-[acp]. Acetyl-[acyl-carrier protein] + Malonyl-[acyl-carrier protein] <=> Acetoacetyl-[acp] + CO2 + Acyl-carrier protein (R04355, EC 2.3.1.179). Catalysed by 3-oxoacyl-[acyl-carrier-protein] synthase II: fabF (TVTCOM_05520).
* Butyryl-[acp] + Malonyl-[acyl-carrier protein] <=> 3-Oxohexanoyl-[acp]. Butyryl-[acp] + Malonyl-[acyl-carrier protein] <=> 3-Oxohexanoyl-[acp] + CO2 + Acyl-carrier protein (R04952, EC 2.3.1.179). Catalysed by 3-oxoacyl-[acyl-carrier-protein] synthase II: fabF.
* Hexanoyl-[acp] + Malonyl-[acyl-carrier protein] <=> 3-Oxooctanoyl-[acp]. Hexanoyl-[acp] + Malonyl-[acyl-carrier protein] <=> 3-Oxooctanoyl-[acp] + CO2 + Acyl-carrier protein (R04957, EC 2.3.1.179). Catalysed by 3-oxoacyl-[acyl-carrier-protein] synthase II: fabF.
* Octanoyl-[acp] + Malonyl-[acyl-carrier protein] <=> 3-Oxodecanoyl-[acp]. Octanoyl-[acp] + Malonyl-[acyl-carrier protein] <=> 3-Oxodecanoyl-[acp] + CO2 + Acyl-carrier protein (R04960, EC 2.3.1.179). Catalysed by 3-oxoacyl-[acyl-carrier-protein] synthase II: fabF.
* Decanoyl-[acp] + Malonyl-[acyl-carrier protein] <=> 3-Oxododecanoyl-[acp]. Decanoyl-[acp] + Malonyl-[acyl-carrier protein] <=> 3-Oxododecanoyl-[acp] + CO2 + Acyl-carrier protein (R04963, EC 2.3.1.179). Catalysed by 3-oxoacyl-[acyl-carrier-protein] synthase II: fabF.
* Dodecanoyl-[acyl-carrier protein] + Malonyl-[acyl-carrier protein] <=> 3-Oxotetradecanoyl-[acp]. Dodecanoyl-[acyl-carrier protein] + Malonyl-[acyl-carrier protein] <=> 3-Oxotetradecanoyl-[acp] + CO2 + Acyl-carrier protein (R04726, EC 2.3.1.179). Catalysed by 3-oxoacyl-[acyl-carrier-protein] synthase II: fabF.
* Tetradecanoyl-[acp] + Malonyl-[acyl-carrier protein] <=> 3-Oxohexadecanoyl-[acp]. Tetradecanoyl-[acp] + Malonyl-[acyl-carrier protein] <=> 3-Oxohexadecanoyl-[acp] + CO2 + Acyl-carrier protein (R04968, EC 2.3.1.179). Catalysed by 3-oxoacyl-[acyl-carrier-protein] synthase II: fabF.
* Acetyl-CoA <=> Malonyl-CoA. ATP + Acetyl-CoA + HCO3- <=> ADP + Orthophosphate + Malonyl-CoA (R00742, EC 6.4.1.2). Catalysed by acetyl-CoA carboxylase, biotin carboxylase subunit: accC_1 (TVTCOM_05550), accC_2 (TVTCOM_29850); acetyl-CoA carboxylase carboxyl transferase subunit beta: accD (TVTCOM_05560).
* Fumarate <=> (S)-Malate. (S)-Malate <=> Fumarate + H2O (R01082, EC 4.2.1.2). Catalysed by fumarate hydratase subunit alpha: ttdA (TVTCOM_09030); fumarate hydratase subunit beta: fumB (TVTCOM_09040).
* 2-Hydroxymuconate <=> gamma-Oxalocrotonate (R03966, EC 5.3.2.6). Catalysed by 4-oxalocrotonate tautomerase: pptA (TVTCOM_19990).
* Acetaldehyde <=> Acetyl-CoA. Acetaldehyde + CoA + NAD+ <=> Acetyl-CoA + NADH + H+ (R00228, EC 1.2.1.10). Catalysed by acetaldehyde dehydrogenase / alcohol dehydrogenase: adhE_1 (TVTCOM_05440), adhE_2 (TVTCOM_30030), adhE_3 (TVTCOM_30090).
* 2-Hydroxy-5-methyl-cis,cis-muconate <=> 2-Oxo-5-methyl-cis-muconate (R05389, EC 5.3.2.6). Catalysed by 4-oxalocrotonate tautomerase: pptA.
* Acetyl-CoA <=> Pyruvate. 2 Reduced ferredoxin + Acetyl-CoA + CO2 + 2 H+ <=> 2 Oxidized ferredoxin + Pyruvate + CoA (R01196, EC 1.2.7.1, 1.2.7.11). Catalysed by pyruvate ferredoxin oxidoreductase beta subunit: porB (TVTCOM_25810); 2-oxoglutarate/2-oxoacid ferredoxin oxidoreductase subunit alpha: korA (TVTCOM_37880); 2-oxoglutarate/2-oxoacid ferredoxin oxidoreductase subunit beta: korB (TVTCOM_37870).
* Pyruvate <=> Phosphoenolpyruvate. ATP + Pyruvate + Orthophosphate <=> AMP + Phosphoenolpyruvate + Diphosphate (R00206, EC 2.7.9.1). Catalysed by pyruvate, orthophosphate dikinase: ppdK (TVTCOM_31310).
* Pyruvate <=> Oxaloacetate. ATP + Pyruvate + HCO3- <=> ADP + Orthophosphate + Oxaloacetate (R00344, EC 6.4.1.1). Catalysed by pyruvate carboxylase: pycA (TVTCOM_00860).
* Succinyl-CoA <=> 2-Oxoglutarate. 2 Reduced ferredoxin + Succinyl-CoA + CO2 + 2 H+ <=> 2 Oxidized ferredoxin + 2-Oxoglutarate + CoA (R01197, EC 1.2.7.11, 1.2.7.3). Catalysed by 2-oxoglutarate/2-oxoacid ferredoxin oxidoreductase subunit alpha: korA; 2-oxoglutarate/2-oxoacid ferredoxin oxidoreductase subunit beta: korB; 2-oxoglutarate ferredoxin oxidoreductase subunit delta: rsxB_11 (TVTCOM_37890).
* 2-Oxoglutarate + Acetyl-CoA <=> (R)-2-Hydroxybutane-1,2,4-tricarboxylate. Acetyl-CoA + H2O + 2-Oxoglutarate <=> (R)-2-Hydroxybutane-1,2,4-tricarboxylate + CoA (R00271, EC 2.3.3.14). Catalysed by homocitrate synthase NifV: frbC (TVTCOM_20260).
* 2-Oxoglutarate <=> L-Glutamate. L-Glutamate + NADP+ + H2O <=> 2-Oxoglutarate + Ammonia + NADPH + H+ (R00248, EC 1.4.1.13, 1.4.1.4). Catalysed by glutamate dehydrogenase (NADP+): gdh_2 (TVTCOM_37570); glutamate synthase (NADPH) small chain: gltD_1 (TVTCOM_33690).
* L-Glutamate <=> L-threo-3-Methylaspartate. L-threo-3-Methylaspartate <=> L-Glutamate (R00262, EC 5.4.99.1). Catalysed by methylaspartate mutase sigma subunit: glmS_2 (TVTCOM_20040); methylaspartate mutase epsilon subunit: glmE (TVTCOM_20060).
